One subsystem of AGORA2 Staphylococcus epidermidis NIH06004, a genome-scale metabolic model of Staphylococcus epidermidis NIH06004, version 2.01: 37 reactions and 32 genes.

- 2-methylbutanoyl-CoA(4-) + dihydrolipoamide <=> S-(2-Methylbutanoyl)-dihydrolipoamide + CoA in the cytosol. (S)-2-methylbutanoyl-CoA:enzyme N6-(dihydrolipoyl)lysine S-(2-methylbutanoyl)transferase (EC 2.3.1.168), encoded by HMPREF1389_RS03510.
- dihydrolipoamide + Isovaleryl-CoA <=> S-(2-Methylbutanoyl)-dihydrolipoamide + CoA in the cytosol. 3-methylbutanoyl-CoA:enzyme N6-(dihydrolipoyl)lysine (EC 2.3.1.168), encoded by HMPREF1389_RS03510.
- 2-Methyl-1-hydroxybutyl-TPP + lipoamide <=> S-(2-Methylbutanoyl)-dihydrolipoamide + Thiamine diphosphate in the cytosol. LPAMMBT2 (EC 1.2.4.4), encoded by HMPREF1389_RS03505 and HMPREF1389_RS03500.
- 3-methyl-2-oxobutanoate + H+ + Thiamine diphosphate => 2-Methyl-1-hydroxypropyl-TPP + CO2 in the cytosol. Branched-chain alpha-keto acid dehydrogenase, E1 component, beta subunit (EC 1.2.4.4), encoded by HMPREF1389_RS03505 and HMPREF1389_RS03500.
- 2-Methyl-1-hydroxypropyl-TPP + lipoamide <=> S-(2-Methylpropanoyl)-dihydrolipoamide + Thiamine diphosphate in the cytosol. LPAMMPT (EC 1.2.4.4), encoded by HMPREF1389_RS03500 and HMPREF1389_RS03505.
- dihydrolipoamide + isobutyryl-CoA(4-) <=> S-(2-Methylpropanoyl)-dihydrolipoamide + CoA in the cytosol. 2-methylpropanoyl-coa[c]:enzyme N6-(dihydrolipoyl)lysine (EC 2.3.1.168), encoded by HMPREF1389_RS03510.
- 3-methyl-2-oxopentanoate + H+ + Thiamine diphosphate => 2-Methyl-1-hydroxybutyl-TPP + CO2 in the cytosol. 3 methyl 2 oxopentanoate decarboxylase (EC 1.2.4.4), encoded by HMPREF1389_RS03500 and HMPREF1389_RS03505.
- 4-methyl-2-oxopentanoate + H+ + Thiamine diphosphate => 3-Methyl-1-hydroxybutyl-TPP + CO2 in the cytosol. 4-methyl-2-oxopentanoate decarboxylase (EC 1.2.4.4), encoded by HMPREF1389_RS03500 and HMPREF1389_RS03505.
- 3-Methyl-1-hydroxybutyl-TPP + lipoamide <=> S-(3-Methylbutanoyl)-dihydrolipoamide + Thiamine diphosphate in the cytosol. LPAMMBT (EC 1.2.4.4), encoded by HMPREF1389_RS03505 and HMPREF1389_RS03500.
- 2-Oxobutanoate + Hydroxy ethyl Thiamin diphosphate <=> (S)-2-Aceto-2-hydroxybutanoate + Thiamine diphosphate in the cytosol. (S)-2-Aceto-2-hydroxybutanoate pyruvate-lyase (carboxylating) (EC 2.2.1.6), encoded by 1155134.3.2132_7.peg or 1155134.3.2133_6.peg.
- (S)-2-Aceto-2-hydroxybutanoate <=> (R)-3-Hydroxy-3-methyl-2-oxopentanoate in the cytosol. (S)-2-Aceto-2-hydroxybutanoate isomerase (EC 1.1.1.86, 5.4.99.3), encoded by (HMPREF1389_RS01825 or WP_002457057.1) or (HMPREF1389_RS01825 or WP_002457057.1).
- (R)-2,3-Dihydroxy-3-methylpentanoate + NADP+ <=> (R)-3-Hydroxy-3-methyl-2-oxopentanoate + H+ + NADPH in the cytosol. (R)-2,3-Dihydroxy-3-methylpentanoate:NADP+ oxidoreductase (EC 1.1.1.86), encoded by (HMPREF1389_RS01825 or WP_002457057.1) or (HMPREF1389_RS01825 or WP_002457057.1).
- (S)-2-Aceto-2-hydroxybutanoate + H+ + NADPH <=> (R)-2,3-Dihydroxy-3-methylpentanoate + NADP+ in the cytosol. ketol-acid reductoisomerase (2-Acetolactate) (EC 1.1.1.86), encoded by 1155134.3.2131.peg.
- (R)-2,3-Dihydroxy-3-methylpentanoate => 3-methyl-2-oxopentanoate + H2O in the cytosol. Dihydroxy-acid dehydratase (2,3-dihydroxy-3-methylpentanoate) (EC 4.2.1.9), encoded by 1155134.3.2134.peg.
- 2-Oxoglutarate + L-isoleucine <=> 3-methyl-2-oxopentanoate + L-glutamate in the cytosol. Isoleucine Transaminase (EC 2.6.1.42), encoded by 1155134.3.1602_18.peg.
- 2-Oxoglutarate + L-leucine <=> 4-methyl-2-oxopentanoate + L-glutamate in the cytosol. Leucine Transaminase (EC 2.6.1.42, 2.6.1.6, 2.6.1.67), encoded by 1155134.3.1602_18.peg.
- 2-Oxoglutarate + L-valine <=> 3-methyl-2-oxobutanoate + L-glutamate in the cytosol. Valine Transaminase (EC 2.6.1.42, 2.6.1.6), encoded by 1155134.3.1602_18.peg.
- 3-Carboxy-3-hydroxy-4-methylpentanoate + CoA + H+ <=> 3-methyl-2-oxobutanoate + Acetyl-CoA + H2O in the cytosol. 3-methyl-2-oxobutanoate synthase (EC 2.3.3.13, 4.1.3.12), encoded by 1155134.3.2130.peg.
- H+ + Pyruvate + Thiamine diphosphate => CO2 + Hydroxy ethyl Thiamin diphosphate in the cytosol. pyruvatethiamin diphosphate acetaldehydetransferase (EC 2.2.1.6), encoded by (EQW00_RS01655 [WP_002456741.1] or HMPREF1389_RS10105) or (HMPREF1389_RS01820 and HMPREF1389_RS01815) or HMPREF1389_RS10510 or (HMPREF1389_RS07090 and HMPREF1389_RS07095) or (EQW00_RS04440 [WP_001830009.1] or alsS [WP_001830666.1]) or (EQW00_RS01655 [WP_002456741.1] or HMPREF1389_RS10105).
- (S)-2-Acetolactate + Thiamine diphosphate <=> Hydroxy ethyl Thiamin diphosphate + Pyruvate in the cytosol. 2-Acetolactate pyruvate-lyase (carboxylating) (EC 2.2.1.6), encoded by 1155134.3.2132_7.peg or 1155134.3.2133_6.peg.
- H+ + 2 Pyruvate => (S)-2-Acetolactate + CO2 in the cytosol. acetolactate synthase (EC 2.2.1.6), encoded by EQW00_RS04440 [WP_001830009.1] or alsS [WP_001830666.1].
- (S)-2-Acetolactate <=> 2-Oxo-3-hydroxyisovalerate in the cytosol. (S)-2-Acetolactate isomerase (EC 5.4.99.3, 1.1.1.86), encoded by 1155134.3.2131.peg.
- (R)-2,3-Dihydroxy-3-methylbutanoate + NADP+ <=> 2-Oxo-3-hydroxyisovalerate + H+ + NADPH in the cytosol. ketol-acid reductoisomerase (2,3-dihydroxy-3-methylbutanoate) (EC 1.1.1.86), encoded by 1155134.3.2131.peg.
- (R)-2,3-Dihydroxy-3-methylbutanoate + NADP+ <=> (S)-2-Acetolactate + H+ + NADPH in the cytosol. ketol-acid reductoisomerase (2,3-dihydroxy-3-methylbutanoate) (EC 1.1.1.86), encoded by 1155134.3.2131.peg.
- S-Acetyldihydrolipoamide + Thiamine diphosphate => Hydroxy ethyl Thiamin diphosphate + lipoamide in the cytosol. Lipoamide synthase (EC 1.2.4.1), encoded by HMPREF1389_RS07095 and HMPREF1389_RS07090.
- 2 2-methylbutanoyl-CoA(4-) + O2 => 2 2-methylcrotonoyl-CoA(4-) + 2 H2O in the cytosol. (S)-2-methylbutanoyl-CoA:oxygen 2,3-oxidoreductase (EC 1.3.8.1), encoded by HMPREF1389_RS11795.
- 2 isobutyryl-CoA(4-) + O2 => 2 2-Methylprop-2-enoyl-CoA + 2 H2O in the cytosol. acyl-CoA dehydrogenase (Isobutiryl-CoA) (EC 1.3.8.1), encoded by HMPREF1389_RS11795.
- L-leucine <=> (3R)-beta-Leucine in the cytosol. (2S)-alpha-Leucine 2,3-aminomutase, encoded by HMPREF1389_RS06850.
- (R)-2,3-Dihydroxy-3-methylbutanoate => 3-methyl-2-oxobutanoate + H2O in the cytosol. dihydroxy-acid dehydratase (2,3-dihydroxy-3-methylbutanoate) (EC 4.2.1.9), encoded by 1155134.3.2134.peg.
- 3-hydroxy-2-methylpropanoate + NAD+ => 2-methyl-3-oxopropanoate + H+ + NADH in the cytosol. 3 hydroxyisobutyrate dehydrogenase (EC 1.1.1.31), encoded by HMPREF1389_RS11485 or EQW00_RS03020 [WP_002438397.1] or HMPREF1389_RS09585.
- D-erythro-3-Methylmalate + NAD+ => 2-Oxobutanoate + CO2 + NADH in the cytosol. (2R,3S)-3-methylmalate:NAD+ oxidoreductase, encoded by 1155134.3.2129.peg.
- 3-Carboxy-2-hydroxy-4-methylpentanoate + NAD+ <=> 3-Carboxy-4-methyl-2-oxopentanoate + H+ + NADH in the cytosol. 3-isopropylmalate dehydrogenase (EC 1.1.1.85), encoded by 1155134.3.2129.peg.
- 3-Carboxy-4-methyl-2-oxopentanoate + H+ => 4-methyl-2-oxopentanoate + CO2 in the cytosol. 2-Oxo-4-methyl-3-carboxypentanoate decarboxylation (EC 1.1.1.85), no gene assigned.
- 3-Carboxy-2-hydroxy-4-methylpentanoate <=> 2-Isopropylmaleate + H2O in the cytosol. 3-isopropylmalate dehydratase (EC 4.2.1.33), encoded by 1155134.3.2127_16.peg or 1155134.3.2128_15.peg.
- 2-Isopropylmaleate + H2O <=> 3-Carboxy-3-hydroxy-4-methylpentanoate in the cytosol. 2-isopropylmalate hydratase (EC 4.2.1.33), encoded by 1155134.3.2127_16.peg or 1155134.3.2128_15.peg.
- 2-methylacetoacetyl-CoA(4-) + CoA => Acetyl-CoA + Propanoyl-CoA in the cytosol. 2-Methylacetyl-CoA thiolase (EC 2.3.1.16), encoded by HMPREF1389_RS04720 or HMPREF1389_RS08455.
- H+ + L-valine <=> CO2 + Isobutylamine in the cytosol. L-Valine carboxy-lyase, encoded by EQW00_RS11505 [WP_001832221.1] or HMPREF1389_RS00805.

Genes: HMPREF1389_RS01825, WP_002457057.1, HMPREF1389_RS03510, HMPREF1389_RS03505, HMPREF1389_RS03500, 1155134.3.2130.peg, 1155134.3.2132_7.peg, 1155134.3.2133_6.peg, EQW00_RS04440, alsS, EQW00_RS01655, HMPREF1389_RS10105, HMPREF1389_RS01820, HMPREF1389_RS01815, HMPREF1389_RS10510, HMPREF1389_RS07090, HMPREF1389_RS07095, HMPREF1389_RS11795, 1155134.3.2131.peg, HMPREF1389_RS06850, 1155134.3.2134.peg, HMPREF1389_RS11485, EQW00_RS03020, HMPREF1389_RS09585, 1155134.3.1602_18.peg, 1155134.3.2129.peg, 1155134.3.2127_16.peg, 1155134.3.2128_15.peg, HMPREF1389_RS04720, HMPREF1389_RS08455, EQW00_RS11505, HMPREF1389_RS00805

Subsystem: Valine, leucine, and isoleucine metabolism